One subsystem of GCA_030296915.1 (dienerlab/2026_strain_course), a genome-scale metabolic model of an organism or community that the file does not name: 4 reactions and 7 genes.

reaction | equation | compartment | EC | gene rule | PMID
lactoyl-CoA:propanoate CoA-transferase | Propionate + Lactoyl-CoA ⇌ H+ + L-Lactate + Propionyl-CoA | cytosol | 2.8.3.1, 2.8.3.8 | AP028031_1_1281 and AP028031_1_1282 | -
Acetyl-CoA:propanoate CoA-transferase | Acetyl-CoA + Propionate ⇌ Acetate + Propionyl-CoA | cytosol | 2.8.3.1, 2.8.3.8 | AP028031_1_1281 and AP028031_1_1282 | -
rxn03798 | Acetate + Lactoyl-CoA ⇌ H+ + Acetyl-CoA + L-Lactate | cytosol | 2.8.3.1, 2.8.3.8 | AP028031_1_1281 and AP028031_1_1282 | -
acryloyl-CoA reductase | NADH + Acrylyl-CoA → NAD + Propionyl-CoA | cytosol | 1.3.1.95 | (AP028031_1_1398 or AP028031_1_1638 or AP028031_1_478 or AP028031_1_513) and AP028031_1_1639 | -

Subsystem: pyruvate fermentation to propanoate II (acrylate pathway)